One subsystem of 700447 (SBRG/Pseudomonas_putida_GEMs), a genome-scale metabolic model of an organism or community that the file does not name: 3 reactions and 3 genes.
The model file names no subsystems; reactions are grouped by the subsystem or pathway that their identifiers have in BiGG, VMH, KEGG or MetaCyc, so a group may be only a fragment of its pathway.

1. 4 hydroxyproline epimerase, EC 5.1.1.8
   Trans 4 Hydroxy L proline ⇌ Cis 4 Hydroxy D proline  (cytosol)
   Genes: PP_1258

2. cis 4 hydroxy D proline oxidase
   Cis 4 Hydroxy D proline + 2 Ferricytochrome c → 1 pyrroline 4 hydroxy 2 carboxylate + 2 Ferrocytochrome c + H+  (cytosol)
   Genes: PP_1255

3. 1 Pyrroline 4 hydroxy 2 carboxylate aminohydrolase decyclizing, EC 3.5.4.22
   1 pyrroline 4 hydroxy 2 carboxylate + H2O + H+ → 2 5 Dioxopentanoate + Ammonium  (cytosol)
   Genes: PP_1257

Subsystem: Alternate Carbon and Nitrogen source, Hydroxy proline metabolism